PlantCoreMetabolism v2.0.0 (cropsinsilico/tissue-specific-FBA-models): TCAcyclevariationIII(eukaryotic)
Organism: an organism or community that the file does not name
17 reactions.

1. FUMHYDR-RXN:Fumarate hydratase (FUMHYDR_RXN_c), EC 4.2.1.2
   H2O + Fumarate <=> L-Malate  (cytoplasm)

2. MALATE-DEH-RXN:Malate dehydrogenase (MALATE_DEH_RXN_c), EC 1.1.1.37
   L-Malate + NAD <=> OXALACETIC_ACID + H+ + NADH  (cytoplasm)

3. ACONITATEDEHYDR-RXN:Aconitate hydratase (ACONITATEDEHYDR_RXN_c), EC 4.2.1.3
   Citrate <=> CIS-ACONITATE + H2O  (cytoplasm)

4. ACONITATEHYDR-RXN:NIL (ACONITATEHYDR_RXN_c), EC 4.2.1.3
   CIS-ACONITATE + H2O <=> THREO-DS-ISO-CITRATE  (cytoplasm)

5. MALATE-DEH-RXN:Malate dehydrogenase (MALATE_DEH_RXN_p), EC 1.1.1.37
   NAD + L-Malate <=> NADH + H+ + OXALACETIC_ACID  (plastid)

6. MALATE-DEH-RXN:Malate dehydrogenase (MALATE_DEH_RXN_x), EC 1.1.1.37
   L-Malate + NAD <=> OXALACETIC_ACID + NADH + H+  (peroxisome)

7. CITSYN-RXN:Citrate (si)-synthase (CITSYN_RXN_x), EC 2.3.3.1
   H2O + OXALACETIC_ACID + ACETYL-COA => H+ + Citrate + CO-A  (peroxisome)

8. FUMHYDR-RXN:Fumarate hydratase (FUMHYDR_RXN_m), EC 4.2.1.2
   H2O + Fumarate <=> L-Malate  (mitochondrion)

9. MALATE-DEH-RXN:Malate dehydrogenase (MALATE_DEH_RXN_m), EC 1.1.1.37
   L-Malate + NAD <=> H+ + NADH + OXALACETIC_ACID  (mitochondrion)

10. CITSYN-RXN:Citrate (si)-synthase (CITSYN_RXN_m), EC 2.3.3.1
   H2O + ACETYL-COA + OXALACETIC_ACID => CO-A + Citrate + H+  (mitochondrion)

11. ACONITATEDEHYDR-RXN:Aconitate hydratase (ACONITATEDEHYDR_RXN_m), EC 4.2.1.3
   Citrate <=> CIS-ACONITATE + H2O  (mitochondrion)

12. ACONITATEHYDR-RXN:NIL (ACONITATEHYDR_RXN_m), EC 4.2.1.3
   CIS-ACONITATE + H2O <=> THREO-DS-ISO-CITRATE  (mitochondrion)

13. ISOCITRATE-DEHYDROGENASE-NAD+-RXN:Isocitrate dehydrogenase (NAD+) (ISOCITRATE_DEHYDROGENASE_NAD_RXN_m), EC 1.1.1.41
   THREO-DS-ISO-CITRATE + NAD => CARBON-DIOXIDE + 2-KETOGLUTARATE + NADH  (mitochondrion)

14. 2OXOGLUTARATEDEH-RXN:NIL (2OXOGLUTARATEDEH_RXN_m)
   CO-A + 2-KETOGLUTARATE + NAD => CARBON-DIOXIDE + NADH + SUC-COA  (mitochondrion)

15. SUCCCOASYN-RXN:Succinate--CoA ligase (ADP-forming) (SUCCCOASYN_RXN_m), EC 6.2.1.5
   0.2 aADP + 0.8 ADP + Pi + SUC-COA => Succinate + CO-A + 0.1 aATP + 0.9 ATP + 0.1 H+  (mitochondrion)

16. SUCCINATE-DEHYDROGENASE-UBIQUINONE-RXN:Succinate dehydrogenase (ubiquinone) (SUCCINATE_DEHYDROGENASE_UBIQUINONE_RXN_mi), EC 1.3.5.1
   Succinate [mitochondrion] + UBIQUINONE [mitochondrion innermembrane interacting with cristal space] => UBIQUINOL [mitochondrion innermembrane interacting with cristal space] + Fumarate [mitochondrion]

17. SUCCINATE-DEHYDROGENASE-UBIQUINONE-RXN:Succinate dehydrogenase (ubiquinone) (SUCCINATE_DEHYDROGENASE_UBIQUINONE_RXN_mc), EC 1.3.5.1
   UBIQUINONE [mitochondrion innermembrane interacting with inter membrane space] + Succinate [mitochondrion] => Fumarate [mitochondrion] + UBIQUINOL [mitochondrion innermembrane interacting with inter membrane space]